One subsystem of 1496.5035.PATRIC.KEGGprot.bhi (csbl/cdifficile_diet_interactions), a genome-scale metabolic model of an organism or community that the file does not name: 8 reactions and 14 genes.
The model file names no subsystems; reactions are grouped by the subsystem or pathway that their identifiers have in BiGG, VMH, KEGG or MetaCyc, so a group may be only a fragment of its pathway.
Gene identifiers with a prefix, such as cdf:CD630_31780, appear to be sequence matches in KEGG and can belong to other species.

reaction | equation | compartment | EC | gene rule | PMID
5,6-dihydro-5-fluorouracil amidohydrolase | 5-Fluorodihydrouracil + H2O <-> 2-Fluoro-3-ureidopropionic acid + H+ | cytosol | 3.5.2.2 | cdf:CD630_31780 or cdc:CD196_1947 | -
ATP:5-fluorouridine 5'-phosphotransferase | 5-Fluorouridine + ATP <-> 5-Fluorouridine monophosphate + ADP + H+ | cytosol | 2.7.1.48 | cdc:CD196_0498 or ial:IALB_0134 | -
6-Methylthiopurine 5'-Monophosphate Ribonucleotide:Diphosphate Phospho-D-Ribosyltransferase | 6-Methylmercaptopurine + PRPP <-> 6-Methylthioinosine-5'-monophosphate + PPi + H+ | cytosol | 2.4.2.8 | cdf:CD630_26910 or cdc:CD196_3045 | -
6-Thioinosine 5'-Monophosphate:Diphosphate Phospho-D-Ribosyltransferase | Mercaptopurine + PRPP <-> 6-Thioinosine 5'-monophosphate + PPi + H+ | cytosol | 2.4.2.8 | cdf:CD630_26910 or cdc:CD196_3045 | -
6-thioinosine 5'-monophosphate:NAD+ oxidoreductase | 6-Thioinosine 5'-monophosphate + H2O + NAD <-> 6-Thioxanthine 5'-monophosphate + NADH + H+ | cytosol | 1.1.1.205 | mka:MK1600 or cdf:CD630_23350 or nir:NSED_00660 or mru:mru_1208 or mfs:MFS40622_0148 | -
6-Thioxanthine 5'-Monophosphate:L-Glutamine Amido-Ligase (Amp-Forming) | H2O + ATP + L-Glutamine + 6-Thioxanthine 5'-monophosphate <-> 6-Thioguanosine monophosphate + PPi + AMP + L-Glutamate + 3 H+ | cytosol | 6.3.5.2 | cdc:CD196_0211 | -
6-Thioguanosine Monophosphate:Diphosphate Phospho-D-Ribosyltransferase | Thioguanine + PRPP <-> 6-Thioguanosine monophosphate + PPi + H+ | cytosol | 2.4.2.8 | cdf:CD630_26910 or cdc:CD196_3045 | -
5'-deoxy-5-fluorocytidine aminohydrolase | 5'-Deoxy-5-fluorocytidine + H2O + H+ <-> Doxifluridine + NH3 | cytosol | 3.5.4.5 | cdf:CD630_24380 or cdc:CD196_0730 | -

Subsystem: Drug metabolism - other enzymes